Kluyvera_ascorbata_ATCC_33433 (opencobra/cobratoolbox): Citric acid cycle
Organism: Kluyvera ascorbata ATCC 33433
24 reactions and 31 genes.

1. Aconitase, EC 4.2.1.3
   Citrate <-> Isocitrate  (cytosol)
   Genes: g.241367.CDS.252 and unknown genes and g.241367.CDS.1427

2. aconitase (half-reaction B, Isocitrate hydro-lyase), EC 4.2.1.3
   cis-Aconitate + Water <-> Isocitrate  (cytosol)
   Genes: g.241367.CDS.252 or (unknown gene and g.241367.CDS.1427)

3. Isocitrate lyase, EC 4.1.3.1
   Isocitrate -> glyoxylate + Succinate  (cytosol)
   Genes: g.241367.CDS.2104

4. succinate dehydrogenase, EC 1.3.5.1
   Flavin adenine dinucleotide oxidized + Succinate <-> Flavin adenine dinucleotide reduced + Fumarate  (cytosol)
   Genes: g.241367.CDS.1931 or g.241367.CDS.1939 or ((g.241367.CDS.1191 or g.241367.CDS.2569) and unknown gene and (g.241367.CDS.2570 or g.241367.CDS.1300)) or g.241367.CDS.2911 or (g.241367.CDS.2638 or g.241367.CDS.2282) or g.241367.CDS.2706

5. fumarate reductase
   Fumarate + Menaquinol 8 -> Menaquinone 8 + Succinate  (cytosol)
   Genes: (g.241367.CDS.1191 or g.241367.CDS.2569) or (g.241367.CDS.2706 and g.241367.CDS.1939 and unknown gene and g.241367.CDS.1931 and g.241367.CDS.2911 and (g.241367.CDS.2638 or g.241367.CDS.2282)) or ((g.241367.CDS.1300 or g.241367.CDS.2570) and (g.241367.CDS.2569 or g.241367.CDS.1191))

6. Malate dehydrogenase (menaquinone 8 as acceptor)
   (S)-malate(2-) + Menaquinone 8 -> Menaquinol 8 + Oxaloacetate  (cytosol)
   Genes: g.241367.CDS.3187 or g.241367.CDS.1887

7. Malate Dehydrogenase, EC 1.1.1.299, 1.1.1.37
   (S)-malate(2-) + Nicotinamide adenine dinucleotide <-> proton + Nicotinamide adenine dinucleotide - reduced + Oxaloacetate  (cytosol)
   Genes: g.241367.CDS.904 or g.241367.CDS.904

8. ITP oxaloacetate carboxy lyase adding ITP phosphoenolpyruvate forming, irreversible
   ITP(3-) + Oxaloacetate -> carbon dioxide + IDP(3-) + Phosphoenolpyruvate  (cytosol)
   Genes: g.241367.CDS.3409

9. Oxaloacetate synthase, reversible
   Citrate + Coenzyme A + proton <-> Acetyl-CoA + Water + Oxaloacetate  (cytosol)
   Genes: g.241367.CDS.1964 or (g.241367.CDS.2791 or g.241367.CDS.1578)

10. phosphoenolpyruvate carboxykinase, EC 4.1.1.49
   ATP + Oxaloacetate -> ADP + carbon dioxide + Phosphoenolpyruvate  (cytosol)
   Genes: g.241367.CDS.994

11. succinate dehydrogenase (irreversible)
   Ubiquinone-8 + Succinate -> Fumarate + Ubiquinol-8  (cytosol)
   Genes: (g.241367.CDS.1191 or g.241367.CDS.2569) or (g.241367.CDS.2911 and g.241367.CDS.1931 and (g.241367.CDS.2638 or g.241367.CDS.2282) and g.241367.CDS.1939 and unknown gene and g.241367.CDS.2706) or ((g.241367.CDS.1300 or g.241367.CDS.2570) and (g.241367.CDS.1191 or g.241367.CDS.2569))

12. fumarate reductase, EC 1.3.99.1
   2-Demethylmenaquinol 8 + Fumarate -> 2-Demethylmenaquinone 8 + Succinate  (cytosol)
   Genes: (g.241367.CDS.2569 or g.241367.CDS.1191) or (g.241367.CDS.2911 and g.241367.CDS.1931 and (g.241367.CDS.2638 or g.241367.CDS.2282) and g.241367.CDS.1939 and unknown gene and g.241367.CDS.2706) or ((g.241367.CDS.1300 or g.241367.CDS.2570) and (g.241367.CDS.1191 or g.241367.CDS.2569))

13. succinyl-CoA synthetase (ADP-forming), EC 6.2.1.5
   ATP + Coenzyme A + Succinate <-> ADP + hydrogenphosphate + Succinyl-CoA  (cytosol)
   Genes: g.241367.CDS.1246 and g.241367.CDS.1029

14. succinyl-CoA:enzyme N6-(dihydrolipoyl)lysine S-succinyltransferase, irreversible
   dihydrolipoamide + Succinyl-CoA -> S-Succinyldihydrolipoamide + Coenzyme A  (cytosol)
   Genes: g.241367.CDS.1389

15. 3-Carboxy-1-hydroxypropyl-ThPP:lipoamide
   3-Carboxy-1-hydroxypropyl-ThPP + lipoamide <-> S-Succinyldihydrolipoamide + Thiamine diphosphate  (cytosol)
   Genes: g.241367.CDS.1559

16. 2-oxoglutarate dehydrogenase
   2-Oxoglutarate + proton + Thiamine diphosphate -> 3-Carboxy-1-hydroxypropyl-ThPP + carbon dioxide  (cytosol)
   Genes: g.241367.CDS.1559

17. fumarate reductase
   Fumarate + Ubiquinol-8 -> Ubiquinone-8 + Succinate  (cytosol)

18. Fumarase, EC 4.2.1.2
   Fumarate + Water <-> (S)-malate(2-)  (cytosol)
   Genes: (g.241367.CDS.4268 or g.241367.CDS.2744) or g.241367.CDS.4356

19. (S)-Malate:FAD oxidoreductase, irreversible
   Flavin adenine dinucleotide oxidized + (S)-malate(2-) -> Flavin adenine dinucleotide reduced + Oxaloacetate  (cytosol)
   Genes: g.241367.CDS.1887 or g.241367.CDS.3187

20. Malate dehydrogenase (ubiquinone 8 as acceptor)
   (S)-malate(2-) + Ubiquinone-8 -> Oxaloacetate + Ubiquinol-8  (cytosol)
   Genes: g.241367.CDS.3187 or g.241367.CDS.1887

21. malic enzyme (NAD), EC 1.1.1.38, 1.1.1.39
   (S)-malate(2-) + Nicotinamide adenine dinucleotide -> carbon dioxide + Nicotinamide adenine dinucleotide - reduced + pyruvate  (cytosol)
   Genes: g.241367.CDS.3766

22. aconitase (half-reaction A, Citrate hydro-lyase), EC 4.2.1.3
   Citrate <-> cis-Aconitate + Water  (cytosol)
   Genes: g.241367.CDS.252 or (unknown gene and g.241367.CDS.1427)

23. Citrate Lyase, EC 4.1.3.6
   Citrate -> acetate + Oxaloacetate  (cytosol)
   Genes: g.241367.CDS.483 or g.241367.CDS.538

24. succinate dehyrdogenase
   Flavin adenine dinucleotide reduced + Ubiquinone-8 <-> Flavin adenine dinucleotide oxidized + Ubiquinol-8  (cytosol)
   Genes: ((g.241367.CDS.2569 or g.241367.CDS.1191) and (g.241367.CDS.2570 or g.241367.CDS.1300)) or g.241367.CDS.1931 or g.241367.CDS.1939

Genes: g.241367.CDS.1559, g.241367.CDS.252, g.241367.CDS.1427, g.241367.CDS.483, g.241367.CDS.538, g.241367.CDS.1191, g.241367.CDS.2569, g.241367.CDS.2706, g.241367.CDS.1939, g.241367.CDS.1931, g.241367.CDS.2911, g.241367.CDS.2638, g.241367.CDS.2282, g.241367.CDS.1300, g.241367.CDS.2570, g.241367.CDS.4268, g.241367.CDS.2744, g.241367.CDS.4356, g.241367.CDS.2104, g.241367.CDS.1887, g.241367.CDS.3187, g.241367.CDS.904, g.241367.CDS.3766, g.241367.CDS.3409, g.241367.CDS.1964, g.241367.CDS.2791, g.241367.CDS.1578, g.241367.CDS.994, g.241367.CDS.1246, g.241367.CDS.1029, g.241367.CDS.1389